One subsystem of model_modified (SysBioChalmers/EnzymeConstrained_humanModels), a genome-scale metabolic model of Homo sapiens: 388 reactions and 57 genes (part 1 of 2).

reaction | equation | compartment | EC | gene rule | PMID
Transport into the Mitochondria (Carnitine) | ocosatetraenoylcarnitine [cytosol] <-> ocosatetraenoylcarnitine [mitochondria] | several | - | SLC25A20 | -
Aldehyde Dehydrogenase (Pristanal, NAD) | H2O + NAD+ + 2(S)-pristanal -> 2 H+ + NADH + pristanic acid | cytosol | - | ALDH3A2 | 11591435, 8528251
Fatty-Acid- Coenzyme A Ligase | ATP + CoA + pristanic acid -> AMP + PPi + Pristanoyl Coenzyme A | cytosol | 6.2.1.3 | SLC27A2 | 11591435
Transport into the Mitochondria (Carnitine) | eicosanoylcarnitine [cytosol] <-> eicosanoylcarnitine [mitochondria] | several | - | SLC25A20 | -
C160 Transport into the Mitochondria | L-palmitoylcarnitine [cytosol] <-> L-palmitoylcarnitine [mitochondria] | several | - | SLC25A20 | 14598172
C161 Transport into the Mitochondria | palmitoleoyl-carnitine [cytosol] <-> palmitoleoyl-carnitine [mitochondria] | several | 2.3.1.21 | SLC25A20 | -
C180 Transport into the Mitochondria | stearoylcarnitine [cytosol] <-> stearoylcarnitine [mitochondria] | several | - | SLC25A20 | 14598172
Transport of Octadecenoyl Coenzyme A into Mitochondrial Matrix | L-carnitine + oleoyl-CoA <-> CoA + octadecenoylcarnitine(5) | cytosol | 2.3.1.21 | CPT1A or CPT1B | 1988962
C181 Transport into the Mitochondria | octadecenoylcarnitine(5) [cytosol] <-> octadecenoylcarnitine(5) [mitochondria] | several | 2.3.1.21 | SLC25A20 | 14598172
Transport of Octadecenoyl Coenzyme A into Mitochondrial Matrix | CoA + octadecenoylcarnitine(5) <-> L-carnitine + oleoyl-CoA | mitochondria | 2.3.1.21 | CPT2 | 1528846, 1988962
C161 Transport into the Mitochondria | CoA + hexadecenoylcarnitine(9) <-> (2E)-hexadecenoyl-CoA + L-carnitine | mitochondria | 2.3.1.21 | CPT2 | -
Beta Oxidation Fatty Acid | (2E)-hexadecenoyl-CoA + 4 CoA + 3 FAD + 4 H2O + 4 NAD+ -> 4 acetyl-CoA + 3 FADH2 + 4 H+ + 4 NADH + octanoyl-CoA | mitochondria | 4.2.1.74 | ACADM or ACADS | -
Acetyl Coenzyme A C-Acyltransferase | CoA + 3-Oxo-Cis-8-Tetradecenoyl Coenzyme A <-> acetyl-CoA + Cis-6-Dodecenoyl Coenzyme A | mitochondria | 2.3.1.16 | HADHA or HADHB or ACAA2 | 10407780, 7775433
Acyl Coenzyme A Oxidase | O2 + Cis-6-Dodecenoyl Coenzyme A -> H2O2 + trans,cis-lauro-2,6-dienoyl-CoA | mitochondria | 1.3.3.6 | ACOX1 | 11356164, 7775433
Beta Oxidation of Med/Long Chain Fatty Acid | 3 CoA + 3 FAD + 3 H2O + 3 NAD+ + octanoyl-CoA -> 4 acetyl-CoA + 3 FADH2 + 3 H+ + 3 NADH | mitochondria | 1.3.99.3 | ACADM or ACADS | 2565344, 3035565
Trans-Oct-2-Enoyl Coenzyme A Reductase | NADP+ + octanoyl-CoA <-> (2E)-octenoyl-CoA + H+ + NADPH | mitochondria | 1.3.1.38 | PECR or MECR | 12654921
Acyl-CoA Oxidase | octanoyl-CoA + ubiquinone -> (2E)-octenoyl-CoA + ubiquinol | mitochondria | 1.3.3.6 | ACOX3 or ACOX1 | 17603022, 1774065, 3597357, 6240978, 7876265
Fatty Acid Beta Oxidation (C8->C6), Mitochondrial | CoA + FAD + H2O + NAD+ + octanoyl-CoA -> acetyl-CoA + FADH2 + H+ + hexanoyl-CoA + NADH | mitochondria | - | ACADM and ECHS1 and HADH and ACAA2 | 20195903, 20490924
Trans-Hex-2-Enoyl Coenzyme A Reductase | (2E)-hexenoyl-CoA + H+ + NADPH <-> hexanoyl-CoA + NADP+ | mitochondria | 1.3.1.38 | PECR or MECR | 12654921
Acyl-CoA Oxidase | hexanoyl-CoA + ubiquinone -> (2E)-hexenoyl-CoA + ubiquinol | mitochondria | 1.3.3.6 | ACOX3 or ACOX1 | 17603022, 1774065, 3597357, 6240978, 7876265
Fatty Acid Beta Oxidation (C6:1->C4:0), Mitochondrial | (2E)-hexenoyl-CoA + CoA + H2O + NAD+ -> acetyl-CoA + butyryl-CoA + H+ + NADH | mitochondria | - | ECHS1 and HADH and ACAA2 | 20195903, 20490924
Fatty Acid Beta Oxidation (C4->C2), Mitochondrial | butyryl-CoA + CoA + FAD + H2O + NAD+ -> 2 acetyl-CoA + FADH2 + H+ + NADH | mitochondria | - | ACADS and ECHS1 and HADH and ACAA2 | 20195903, 20490924
Fatty Acid Beta Oxidation (C6->C4), Mitochondrial | CoA + FAD + H2O + hexanoyl-CoA + NAD+ -> acetyl-CoA + butyryl-CoA + FADH2 + H+ + NADH | mitochondria | - | ACADM and ECHS1 and HADH and ACAA2 | 20195903, 20490924
Trans-Hexadec-2-Enoyl Coenzyme A Reductase | NADP+ + palmitoyl-CoA <-> (2E)-hexadecenoyl-CoA + H+ + NADPH | mitochondria | 1.3.1.38 | PECR or MECR | 12654921
Carnitine Transferase | (9E)-octadecenoylcarnitine + CoA <-> (2E)-octadecenoyl-CoA + L-carnitine | mitochondria | 2.6.1.1 | CPT2 | -
Beta Oxidation Fatty Acid | (2E)-octadecenoyl-CoA + 5 CoA + 4 FAD + 5 H2O + 5 NAD+ -> 5 acetyl-CoA + 4 FADH2 + 5 H+ + 5 NADH + octanoyl-CoA | mitochondria | 4.2.1.74 | ACADM or ACADS | -
Carnitine Transferase | CoA + Alpha-Linolenyl Carnitine <-> L-carnitine + linolenoyl-CoA | mitochondria | - | CPT2 | -
R Group Transport into the Mitochondria | CoA + R Total 2 Carnitine <-> L-carnitine + R Total 2 Coenzyme A | mitochondria | 1.7.14.1 | CPT2 | 11274214, 1528846, 1988962
R Group Transport into the Mitochondria | CoA + R Total 3 Carnitine <-> L-carnitine + R Total 3 Coenzyme A | mitochondria | 5.1.3.1 | CPT2 | 11274214, 1528846, 1988962
R Group Transport into the Mitochondria | CoA + R Total Carnitine <-> L-carnitine + R Total Coenzyme A | mitochondria | - | CPT2 | 11274214, 1528846, 1988962
Carnitine Transferase | CoA + (9Z,12Z,15Z,18Z,21Z)-tetracosapentaenoylcarnitine <-> L-carnitine + (9Z,12Z,15Z,18Z,21Z)-tetracosapentaenoyl-CoA | mitochondria | - | CPT2 | -
Carnitine Transferase | CoA + (6Z,9Z,12Z,15Z,18Z)-tetracosapentaenoylcarnitine <-> L-carnitine + (6Z,9Z,12Z,15Z,18Z)-tetracosapentaenoyl-CoA | mitochondria | - | CPT2 | -
Carnitine Transferase | CoA + (9Z,12Z,15Z,18Z)-tetracosatetraenoylcarnitine <-> L-carnitine + (9Z,12Z,15Z,18Z)-tetracosatetraenoyl-CoA | mitochondria | 3.6.1.15 | CPT2 | -
Carnitine Transferase | CoA + tetradecenoylcarnitine(5) <-> L-carnitine + myristoyl-CoA | mitochondria | - | CPT2 | -
Transport of 11-Octadecenoyl Carnitine into the Mitochondrial Matrix | CoA + 11-Octadecenoyl Carnitine <-> L-carnitine + 11-Octadecenoyl Coenzyme A | mitochondria | - | CPT2 | -
Beta Oxidation Fatty Acid | 5 CoA + 4 FAD + 5 H2O + 5 NAD+ + 11-Octadecenoyl Coenzyme A -> 5 acetyl-CoA + 4 FADH2 + 5 H+ + 5 NADH + octanoyl-CoA | mitochondria | 4.2.1.74 | ACADM or ACADS | -
Fatty Acid Beta Oxidation (C18:1->C16:1), Mitochondrial | CoA + FAD + H2O + NAD+ + 11-Octadecenoyl Coenzyme A -> acetyl-CoA + FADH2 + H+ + NADH + palmitoleoyl-CoA | mitochondria | - | ACADVL and HADHA and HADHB | 20195903, 20490924
Beta Oxidation Fatty Acid | 4 CoA + 3 FAD + 4 H2O + 4 NAD+ + palmitoleoyl-CoA -> 4 acetyl-CoA + 3 FADH2 + 4 H+ + 4 NADH + octanoyl-CoA | mitochondria | 4.2.1.74 | ACADM or ACADS | -
Fatty Acid Beta Oxidation (C16:1->C14:1), Mitochondrial | CoA + FAD + H2O + NAD+ + palmitoleoyl-CoA -> acetyl-CoA + FADH2 + H+ + NADH + 7-Tetradecenoyl Coenzyme A | mitochondria | - | ACADVL and HADHA and HADHB | 20195903, 20490924
Fatty Acid Beta Oxidation (C14:1->C12:1), Mitochondrial | CoA + FAD + H2O + NAD+ + 7-Tetradecenoyl Coenzyme A -> acetyl-CoA + FADH2 + H+ + NADH + 5-Dodecenoyl Coenzyme A | mitochondria | - | ACADVL and HADHA and HADHB | 20195903, 20490924
Fatty Acid Beta Oxidation (C12:1->C10:1), Mitochondrial | CoA + FAD + H2O + NAD+ + 5-Dodecenoyl Coenzyme A -> acetyl-CoA + FADH2 + H+ + NADH + trans-3-decenoyl-CoA | mitochondria | - | ACADM and ECHS1 and HADH and ACAA2 | 20195903, 20490924
Fatty Acid Beta Oxidation (C14:1->C14:1Oh), Mitochondrial | FAD + H2O + 7-Tetradecenoyl Coenzyme A -> FADH2 + 3-Hydroxy Tetradecenoyl-7 Coenzyme A | mitochondria | - | ACADVL and HADHA | 21281499
Transport of 3-Hydroxytetradecenoyl Coenzyme A from Mitochondria into Cytosol | 3-Hydroxy Tetradecenoyl-7 Coenzyme A [mitochondria] <-> 3-Hydroxy Tetradecenoyl-7 Coenzyme A [cytosol] | several | - | DBI | 20511713, 11859412, 16908521, 8001684
Production of 3-Hydroxytetradecenoyl Carnitine | L-carnitine + 3-Hydroxy Tetradecenoyl-7 Coenzyme A <-> CoA + 3-Hydroxy Tetradecenoyl-7-Carnitine | cytosol | - | CPT1A or CPT1B | 21281499
Production of 3-Hydroxyhexadecenoylcoa | FAD + H2O + palmitoleoyl-CoA -> FADH2 + 3-Hydroxyhexadecenoyl Coenzyme A | mitochondria | - | ACADVL and HADHA | 9510849
Transport of 3-Hydroxyhexadecenoylcoa from Mitochondria into the Cytosol | 3-Hydroxyhexadecenoyl Coenzyme A [mitochondria] <-> 3-Hydroxyhexadecenoyl Coenzyme A [cytosol] | several | - | DBI | 20511713, 11859412, 16908521, 8001684
Production of 3-Hydroxyhexadecenoylcarnitine | L-carnitine + 3-Hydroxyhexadecenoyl Coenzyme A <-> CoA + 3-Hydroxyhexadecenoylcarnitine | cytosol | - | CPT1A or CPT1B | -
Beta Oxidation of Long Chain Fatty Acid | 6 CoA + 6 FAD + 6 H2O + myristoyl-CoA + 6 NAD+ -> 7 acetyl-CoA + 6 FADH2 + 6 H+ + 6 NADH | mitochondria | 1.3.99.3 | ACADM or ACADS | 2565344
Trans-Tetradec-2-Enoyl Coenzyme A Reductase | myristoyl-CoA + NADP+ <-> (2E)-tetradecenoyl-CoA + H+ + NADPH | mitochondria | 1.3.1.38 | PECR or MECR | 12654921
Acyl-CoA Oxidase | myristoyl-CoA + ubiquinone -> (2E)-tetradecenoyl-CoA + ubiquinol | mitochondria | 1.3.3.6 | ACOX3 or ACOX1 | 17603022, 1774065, 3597357, 6240978, 7876265
Fatty Acid Beta Oxidation (C14->C12), Mitochondrial | CoA + FAD + H2O + myristoyl-CoA + NAD+ -> acetyl-CoA + FADH2 + H+ + lauroyl-CoA + NADH | mitochondria | - | ACADVL and HADHA and HADHB | 20195903, 20490924
Trans-Dodec-2-Enoyl Coenzyme A Reductase | lauroyl-CoA + NADP+ <-> (2E)-dodecenoyl-CoA + H+ + NADPH | mitochondria | 1.3.1.38 | PECR or MECR | 12654921
Acyl-CoA Oxidase | lauroyl-CoA + ubiquinone -> (2E)-dodecenoyl-CoA + ubiquinol | mitochondria | 1.3.3.6 | ACOX3 or ACOX1 | 17603022, 1774065, 3597357, 6240978, 7876265
Fatty Acid Beta Oxidation (C12->C10), Mitochondrial | CoA + FAD + H2O + lauroyl-CoA + NAD+ -> acetyl-CoA + decanoyl-CoA + FADH2 + H+ + NADH | mitochondria | - | ACADM and ECHS1 and HADH and ACAA2 | 20195903, 20490924
Trans-Dec-2-Enoyl Coenzyme A Reductase | decanoyl-CoA + NADP+ <-> (2E)-decenoyl-CoA + H+ + NADPH | mitochondria | 1.3.1.38 | PECR or MECR | 12654921
Fatty Acid Beta Oxidation (C10:1->C8), Mitochondrial | (2E)-decenoyl-CoA + CoA + H2O + NAD+ -> acetyl-CoA + H+ + NADH + octanoyl-CoA | mitochondria | - | ECHS1 and HADH and ACAA2 | 20195903, 20490924
Acyl-CoA Oxidase | decanoyl-CoA + ubiquinone -> (2E)-decenoyl-CoA + ubiquinol | mitochondria | 1.3.3.6 | ACOX3 or ACOX1 | 17603022, 1774065, 3597357, 6240978, 7876265
Fatty Acid Beta Oxidation (C10->Ohc10), Mitochondrial | decanoyl-CoA + FAD + H2O -> (S)-hydroxydecanoyl-CoA + FADH2 | mitochondria | - | ACADM and ECHS1 | 1730577, 1912723, 7318031
Transport of (S)-3-Hydroxydecanoyl Coenzyme A from Mitochondria into the Cytosol | (S)-hydroxydecanoyl-CoA [mitochondria] <-> (S)-hydroxydecanoyl-CoA [cytosol] | several | - | DBI | 20511713, 11859412, 16908521, 8001684
Production of 3-Ohdecanoylcarnitinec | L-carnitine + (S)-hydroxydecanoyl-CoA <-> CoA + 3-Hydroxydecanoylcarnitine | cytosol | - | CPT1A or CPT1B | -
Fatty Acid Beta Oxidation (C10->C8), Mitochondrial | CoA + decanoyl-CoA + FAD + H2O + NAD+ -> acetyl-CoA + FADH2 + H+ + NADH + octanoyl-CoA | mitochondria | - | ACADM and ECHS1 and HADH and ACAA2 | 20195903, 20490924
Fatty Acid Beta Oxidation (C12->Ohc12), Mitochondrial | FAD + H2O + lauroyl-CoA -> (S)-3-hydroxydodecanoyl-CoA + FADH2 | mitochondria | - | ACADM and ECHS1 | 1730577
Transport of (S)-3-Hydroxydodecanoyl Coenzyme A from Mitochondria into the Cytosol | (S)-3-hydroxydodecanoyl-CoA [mitochondria] <-> (S)-3-hydroxydodecanoyl-CoA [cytosol] | several | - | DBI | 20511713, 11859412, 16908521, 8001684
Production of 3-Ohdodecanoylcarnitinec | L-carnitine + (S)-3-hydroxydodecanoyl-CoA <-> CoA + 3-Hydroxydodecanoylcarnitine | cytosol | - | CPT1A or CPT1B | -
Fatty Acid Beta Oxidation (C14->C14Oh), Mitochondrial | FAD + H2O + myristoyl-CoA -> (S)-3-hydroxytetradecanoyl-CoA + FADH2 | mitochondria | - | ACADVL and HADHA | 11427448
Transport of (S)-3-Hydroxytetradecanoyl Coenzyme A from Mitochondria into the Cytosol | (S)-3-hydroxytetradecanoyl-CoA [mitochondria] <-> (S)-3-hydroxytetradecanoyl-CoA [cytosol] | several | - | DBI | 20511713, 11859412, 16908521, 8001684
Production of 3-Hydroxytetradecanoylcarnitine | L-carnitine + (S)-3-hydroxytetradecanoyl-CoA <-> CoA + 3-Hydroxy-Tetradecanoyl Carnitine | cytosol | - | CPT1A or CPT1B | -
Beta Oxidation of Fatty Acid | 5 CoA + 2 FAD + 5 H2O + linolenoyl-CoA + 5 NAD+ -> 5 acetyl-CoA + 2 FADH2 + 5 H+ + 5 NADH + octanoyl-CoA | mitochondria | 4.2.1.74 | ACADM or ACADS | -
Fatty Acid Beta Oxidation (C18:3->C16:3), Mitochondrial | CoA + FAD + H2O + linolenoyl-CoA + NAD+ -> acetyl-CoA + FADH2 + H+ + NADH + 7,10,13-Hexadecatrienoyl Coenzyme A | mitochondria | - | ACADVL and HADHA and HADHB | 20195903, 20490924
Fatty Acid Beta Oxidation (C16:3->C14:3), Mitochondrial | CoA + FAD + H2O + NAD+ + 7,10,13-Hexadecatrienoyl Coenzyme A -> acetyl-CoA + FADH2 + H+ + NADH + 5,8,11-Tetradecatrienoyl Coenzyme A | mitochondria | - | ACADVL and HADHA and HADHB | 20195903, 20490924
Fatty Acid Beta Oxidation (C14:3->C12:3), Mitochondrial | CoA + FAD + H2O + NAD+ + 5,8,11-Tetradecatrienoyl Coenzyme A -> acetyl-CoA + FADH2 + H+ + NADH + 3,6,9-Dodecatrienoyl Coenzyme A | mitochondria | - | ACADVL and HADHA and HADHB | 20195903, 20490924
Isomerization (C12:3), Mitochondrial | 3,6,9-Dodecatrienoyl Coenzyme A -> 2,6,9-Dodecatrienoyl Coenzyme A | mitochondria | - | ECI1 | -
Fatty Acid Beta Oxidation (C12:3->C10:2), Mitochondrial | CoA + H2O + NAD+ + 2,6,9-Dodecatrienoyl Coenzyme A -> acetyl-CoA + H+ + NADH + 4,7-Decadienoyl Coenzyme A | mitochondria | - | ECHS1 and HADH and ACAA2 | 20195903, 20490924
Fatty Acid Beta Oxidation (C10:2->C10:3), Mitochondrial | FAD + 4,7-Decadienoyl Coenzyme A -> FADH2 + 2,4,7-Decatrienoyl Coenzyme A | mitochondria | - | ACADM | 15337167
Fatty Acid Beta Oxidation (C10:3->C10:2), Mitochondrial | H+ + NADPH + 2,4,7-Decatrienoyl Coenzyme A -> NADP+ + 3,7-Decadienoyl Coenzyme A | mitochondria | - | DECR1 | 7818482
Isomerization (C10:2), Mitochondrial | 3,7-Decadienoyl Coenzyme A -> 2,7-Decadienoyl Coenzyme A | mitochondria | - | ECI1 | -
Fatty Acid Beta Oxidation (C10:2->C8:1), Mitochondrial | CoA + H2O + NAD+ + 2,7-Decadienoyl Coenzyme A -> acetyl-CoA + H+ + NADH + 5-Octenoyl Coenzyme A | mitochondria | - | ECHS1 and HADH and ACAA2 | 20195903, 20490924
Fatty Acid Beta Oxidation (C8:1->C6:1), Mitochondrial | CoA + FAD + H2O + NAD+ + 5-Octenoyl Coenzyme A -> acetyl-CoA + FADH2 + H+ + NADH + 3-Hexenoyl Coenzyme A | mitochondria | - | ACADM and ECHS1 and HADH and ACAA2 | 20195903, 20490924
Isomerization (C6:1), Mitochondrial | 3-Hexenoyl Coenzyme A -> (2E)-hexenoyl-CoA | mitochondria | - | ECI1 | -
Hydrolysis of 7, 10, 13-Hexadecatrienoylcoa to 7, 10, 13-Hexadecatrienoic Acid | H2O + 7,10,13-Hexadecatrienoyl Coenzyme A -> CoA + H+ + (Z,Z,Z)-7,10,13-Hexadecatrienoic Acid | mitochondria | 3.1.2.2 | ACOT7 or ACOT8 or ACOT13 or ACOT2 | 11755680
Beta Oxidation Fatty Acid | 5 CoA + 4 FAD + 5 H2O + 5 NAD+ + oleoyl-CoA -> 5 acetyl-CoA + 4 FADH2 + 5 H+ + 5 NADH + octanoyl-CoA | mitochondria | 4.2.1.74 | ACADM or ACADS | -
Arachidonic Acid Transport into the Mitochondria | arachidonyl-carnitine [cytosol] <-> arachidonyl-carnitine [mitochondria] | several | - | SLC25A20 | 14598172
Transport into the Mitochondria (Carnitine) | (7Z,10Z,13Z,16Z,19Z)-docosapentaenoylcarnitine [cytosol] <-> (7Z,10Z,13Z,16Z,19Z)-docosapentaenoylcarnitine [mitochondria] | several | - | SLC25A20 | -
Transport into the Mitochondria (Carnitine) | (4Z,7Z,10Z,13Z,16Z)-docosapentaenoylcarnitine [cytosol] <-> (4Z,7Z,10Z,13Z,16Z)-docosapentaenoylcarnitine [mitochondria] | several | 3.5.4.12 | SLC25A20 | -
Transport into the Mitochondria (Carnitine) | eicosatrienoylcarnitine [cytosol] <-> eicosatrienoylcarnitine [mitochondria] | several | - | SLC25A20 | -
Transport of 8Z,11Z,14Z,17Z-Eicosatetraenoylcarnitine, Mitochondrial | (8Z,11Z,14Z,17Z)-eicosatetraenoylcarnitine [cytosol] <-> (8Z,11Z,14Z,17Z)-eicosatetraenoylcarnitine [mitochondria] | several | - | SLC25A20 | -
Fatty-Acid- Coenzyme A Ligase | ATP + CoA + elaidate <-> (2E)-octadecenoyl-CoA + AMP + PPi | cytosol | 6.2.1.3 | ACSL1 | 15292367
Carnitine O-Palmitoyltransferase | (2E)-octadecenoyl-CoA + L-carnitine <-> (9E)-octadecenoylcarnitine + CoA | cytosol | 2.3.1.21 | CPT1A or CPT1B | -
Transport of (9E)-Octadecenoylcarnitine, Mitochondrial | (9E)-octadecenoylcarnitine [cytosol] <-> (9E)-octadecenoylcarnitine [mitochondria] | several | 2.3.1.21 | SLC25A20 | -
Fatty-Acid- Coenzyme A Ligase | ATP + CoA + Phytanate <-> AMP + phytanoyl-CoA + PPi | cytosol | 6.2.1.3 | SLC27A2 | -
Beta Oxidation of Long Chain Fatty Acid (Odd Chain) | 7 CoA + 7 FAD + 7 H2O + heptadecanoyl-CoA + 7 NAD+ -> 7 acetyl-CoA + 7 FADH2 + 7 H+ + 7 NADH + propanoyl-CoA | mitochondria | 1.3.99.3 | ACADM | 2565344
Beta Oxidation of Fatty Acid | 5 CoA + 3 FAD + 5 H2O + linoleoyl-CoA + 5 NAD+ -> 5 acetyl-CoA + 3 FADH2 + 5 H+ + 5 NADH + octanoyl-CoA | mitochondria | 4.2.1.74 | ACADM or ACADS | -
Beta Oxidation of Fatty Acid | (6Z,9Z)-octadecadienoyl-CoA + 5 CoA + 3 FAD + 5 H2O + 5 NAD+ -> 5 acetyl-CoA + 3 FADH2 + 5 H+ + 5 NADH + octanoyl-CoA | mitochondria | 4.2.1.74 | ACADM or ACADS | -
Beta Oxidation of Long Chain Fatty Acid | CoA + eicosanoyl-CoA + FAD + H2O + NAD+ -> acetyl-CoA + FADH2 + H+ + NADH + stearoyl-CoA | mitochondria | 4.2.1.74 | ACADM or ACADS | -
Beta Oxidation of Long Chain Fatty Acid | CoA + FAD + H2O + NAD+ + stearoyl-CoA -> acetyl-CoA + FADH2 + H+ + NADH + palmitoyl-CoA | mitochondria | 1.3.99.3 | ACADM or ACADS | 2565344, 3035565
Beta Oxidation of Long Chain Fatty Acid | 7 CoA + 7 FAD + 7 H2O + 7 NAD+ + palmitoyl-CoA -> 8 acetyl-CoA + 7 FADH2 + 7 H+ + 7 NADH | mitochondria | 1.3.99.3 | ACADM or ACADS | 2565344, 3035565
Beta Oxidation of Long Chain Fatty Acid | 4 CoA + 4 FAD + 4 H2O + 4 NAD+ + palmitoyl-CoA -> 4 acetyl-CoA + 4 FADH2 + 4 H+ + 4 NADH + octanoyl-CoA | mitochondria | 4.2.1.74 | ACADM or ACADS | -
Palmitoyl Coenzyme A:Oxygen 2-Oxidoreductase | palmitoyl-CoA + ubiquinone -> (2E)-hexadecenoyl-CoA + ubiquinol | mitochondria | 1.3.99.3 | ACADVL or ACOX3 or ACADM or ACOX1 | 17603022, 1774065, 3597357, 6240978, 7876265
Fatty Acid Beta Oxidation (C16->C14), Mitochondrial | CoA + FAD + H2O + NAD+ + palmitoyl-CoA -> acetyl-CoA + FADH2 + H+ + myristoyl-CoA + NADH | mitochondria | - | ACADVL and HADHA and HADHB | 20195903, 20490924
Fatty Acid Beta Oxidation (C16->C16Oh), Mitochondrial | FAD + H2O + palmitoyl-CoA -> FADH2 + 3-Hydroxyhexadecanoyl Coenzyme A | mitochondria | - | ACADVL and HADHA | 9510849
Transport of 3-Hydroxyhexadecanoylcoa from Mitochondria into the Cytosol | 3-Hydroxyhexadecanoyl Coenzyme A [mitochondria] <-> 3-Hydroxyhexadecanoyl Coenzyme A [cytosol] | several | - | DBI | 20511713, 11859412, 16908521, 8001684
Production of 3-Hydroxyhexadecanoylcarnitinec | L-carnitine + 3-Hydroxyhexadecanoyl Coenzyme A <-> CoA + 3-Hydroxyhexadecanoylcarnitine | cytosol | - | CPT1A or CPT1B | -
Fatty Acid Beta Oxidation (C18->C18Oh), Mitochondrial | FAD + H2O + stearoyl-CoA -> FADH2 + (S)-3-Hydroxyoctadecanoyl Coenzyme A | mitochondria | - | ACADVL and HADHA | 11751554
Transport of (S)-3-Hydroxyoctadecanoyl Coenzyme A from Mitochondria into the Cytosol | (S)-3-Hydroxyoctadecanoyl Coenzyme A [mitochondria] <-> (S)-3-Hydroxyoctadecanoyl Coenzyme A [cytosol] | several | - | DBI | 20511713, 11859412, 16908521, 8001684
Production of 3-Hydroxyoctadecanoylcarnitine | L-carnitine + (S)-3-Hydroxyoctadecanoyl Coenzyme A <-> CoA + 3-Hydroxyoctadecanoyl Carnitine | cytosol | - | CPT1A or CPT1B | 7977144
Beta Oxidation of Fatty Acid | CoA + dihomo-gamma-linolenoyl-CoA + FAD + H2O + NAD+ -> acetyl-CoA + FADH2 + gamma-linolenoyl-CoA + H+ + NADH | mitochondria | 4.2.1.74 | ACADM or ACADS | -
Beta Oxidation of Fatty Acid | 5 CoA + gamma-linolenoyl-CoA + 5 H2O + 5 NAD+ + 2 O2 -> 5 acetyl-CoA + 5 H+ + 2 H2O2 + 5 NADH + octanoyl-CoA | mitochondria | 4.2.1.74 | ACADM or ACADS | -
Fatty Acid Beta Oxidation (C18:3->C16:3), Mitochondrial | CoA + FAD + gamma-linolenoyl-CoA + H2O + NAD+ -> acetyl-CoA + FADH2 + H+ + NADH + 4,7,10-Hexadecatrienoyl Coenzyme A | mitochondria | - | ACADVL and HADHA and HADHB | 20195903, 20490924
Fatty Acid Beta Oxidation (C16:3->C16:4), Mitochondrial | FAD + 4,7,10-Hexadecatrienoyl Coenzyme A -> FADH2 + 2,4,7,10-Hexadecatetraenoyl Coenzyme A | mitochondria | - | ACADVL | -
Fatty Acid Beta Oxidation (C16:4->C16:3), Mitochondrial | H+ + NADPH + 2,4,7,10-Hexadecatetraenoyl Coenzyme A -> NADP+ + 3,7,10-Hexadecatrienoyl Coenzyme A | mitochondria | - | DECR1 | 7818482
Isomerization (C16:3), Mitochondrial | 3,7,10-Hexadecatrienoyl Coenzyme A -> 2,7,10-Hexadecatrienoyl Coenzyme A | mitochondria | - | ECI1 | -
Fatty Acid Beta Oxidation (C16:3->C14:2), Mitochondrial | CoA + H2O + NAD+ + 2,7,10-Hexadecatrienoyl Coenzyme A -> acetyl-CoA + H+ + NADH + 5,8-Tetradecadienoyl Coenzyme A | mitochondria | - | HADHA and HADHB | 20195903, 20490924
Fatty Acid Beta Oxidation (C14:2->C12:2), Mitochondrial | CoA + FAD + H2O + NAD+ + 5,8-Tetradecadienoyl Coenzyme A -> acetyl-CoA + FADH2 + H+ + NADH + 3,6-Dodecadienoyl Coenzyme A | mitochondria | - | ACADVL and HADHA and HADHB | 20195903, 20490924
Isomerization (C12:2), Mitochondrial | 3,6-Dodecadienoyl Coenzyme A -> 2,6-Dodecadienoyl Coenzyme A | mitochondria | - | ECI1 | -
Fatty Acid Beta Oxidation (C12:2->C10:1), Mitochondrial | CoA + H2O + NAD+ + 2,6-Dodecadienoyl Coenzyme A -> 4-cis-decenoyl-CoA + acetyl-CoA + H+ + NADH | mitochondria | - | ECHS1 and HADH and ACAA2 | 20195903, 20490924
Acyl Coenzyme A Oxidase | 4-cis-decenoyl-CoA + O2 -> 2-trans-4-cis-decadienoyl-CoA + H2O2 | mitochondria | 1.3.3.6 | ACOX1 | 11356164, 7775433
Reduction (C10:2->C10:1), Mitochondrial | 2-trans-4-cis-decadienoyl-CoA + H+ + NADPH -> NADP+ + trans-3-decenoyl-CoA | mitochondria | - | DECR1 | 7818482
Beta Oxidation Fatty Acid | (8Z,11Z,14Z,17Z)-eicosatetraenoyl-CoA + CoA + FAD + H2O + NAD+ -> (6Z,9Z,12Z,15Z)-octadecatetraenoyl-CoA + acetyl-CoA + FADH2 + H+ + NADH | mitochondria | 4.2.1.74 | ACADM or ACADS | -
Beta Oxidation of Fatty Acid | (6Z,9Z,12Z,15Z)-octadecatetraenoyl-CoA + 5 CoA + FAD + 5 H2O + 5 NAD+ -> 5 acetyl-CoA + FADH2 + 5 H+ + 5 NADH + octanoyl-CoA | mitochondria | 4.2.1.74 | ACADM or ACADS | -
Fatty Acid Beta Oxidation (C18:4->C16:4), Mitochondrial | (6Z,9Z,12Z,15Z)-octadecatetraenoyl-CoA + CoA + FAD + H2O + NAD+ -> acetyl-CoA + FADH2 + H+ + NADH + 4,7,10,13-Hexadecatetraenoyl Coenzyme A | mitochondria | - | ACADVL and HADHA and HADHB | 20195903, 20490924
Fatty Acid Beta Oxidation (C16:4->C16:5), Mitochondrial | FAD + 4,7,10,13-Hexadecatetraenoyl Coenzyme A -> FADH2 + 2,4,7,10,13-Hexadecapentaenoyl Coenzyme A | mitochondria | - | ACADVL | -
Fatty Acid Beta Oxidation (C16:5->C16:4), Mitochondrial | H+ + NADPH + 2,4,7,10,13-Hexadecapentaenoyl Coenzyme A -> NADP+ + 3,7,10,13-Hexadecatetraenoyl Coenzyme A | mitochondria | - | DECR1 | 7818482
Isomerization (C16:4), Mitochondrial | 3,7,10,13-Hexadecatetraenoyl Coenzyme A -> 2,7,10,13-Hexadecatetraenoyl Coenzyme A | mitochondria | - | ECI1 | -
Fatty Acid Beta Oxidation (C16:4->C14:3), Mitochondrial | CoA + H2O + NAD+ + 2,7,10,13-Hexadecatetraenoyl Coenzyme A -> acetyl-CoA + H+ + NADH + 5,8,11-Tetradecatrienoyl Coenzyme A | mitochondria | - | HADHA and HADHB | 20195903, 20490924
Beta Oxidation of Long Chain Fatty Acid | (7Z,10Z,13Z,16Z)-docosatetraenoyl-CoA + CoA + FAD + H2O + NAD+ -> acetyl-CoA + arachidonyl-CoA + FADH2 + H+ + NADH | mitochondria | 4.2.1.74 | ACADM or ACADS | -
Beta Oxidation of Long Chain Fatty Acid | arachidonyl-CoA + 9 CoA + 5 FAD + 9 H2O + 9 NAD+ -> 10 acetyl-CoA + 5 FADH2 + 9 H+ + 9 NADH | mitochondria | 1.3.99.3 | ACADM or ACADS | 2565344, 3035565
Beta Oxidation of Long Chain Fatty Acid | (4Z,7Z,10Z,13Z,16Z)-docosapentaenoyl-CoA + CoA + H2O + NAD+ + O2 -> (5Z,8Z,11Z,14Z,17Z)-eicosapentaenoyl-CoA + acetyl-CoA + H+ + H2O2 + NADH | mitochondria | 4.2.1.74 | ACADM or ACADS | -
Beta Oxidation of Fatty Acid | (5Z,8Z,11Z,14Z,17Z)-eicosapentaenoyl-CoA + CoA + H2O + NAD+ -> (6Z,9Z,12Z,15Z)-octadecatetraenoyl-CoA + acetyl-CoA + H+ + NADH | mitochondria | 4.2.1.74 | ACADM or ACADS | -
Beta Oxidation of Long Chain Fatty Acid | (4Z,7Z,10Z,13Z,16Z,19Z)-docosahexaenoyl-CoA + CoA + H2O + NAD+ -> (5Z,8Z,11Z,14Z,17Z)-eicosapentaenoyl-CoA + acetyl-CoA + H+ + NADH | mitochondria | 4.2.1.74 | ACADM or ACADS | 2565344, 3035565
Beta Oxidation of Long Chain Fatty Acid | (15Z)-tetracosenoyl-CoA + 3 CoA + 3 H2O + 3 NAD+ + 3 O2 -> 3 acetyl-CoA + 3 H+ + 3 H2O2 + 3 NADH + oleoyl-CoA | peroxisome | 4.2.1.74 | (ACAA1 and HSD17B4 and ACOX1) or (ACAA1 and EHHADH and ACOX1) | -
Acetyl Coenzyme A C-Acyltransferase | 3-oxo-all-cis-6,9,12,15,18-tetracosapentaenoyl-CoA + CoA + 2 H+ <-> acetyl-CoA + (7Z,10Z,13Z,16Z)-docosatetraenoyl-CoA | peroxisome | 2.3.1.16 | ACAA1 | 11734209
Beta Oxidation of Long Chain Fatty Acid | CoA + H2O + NAD+ + O2 + (7Z,10Z,13Z,16Z)-docosatetraenoyl-CoA -> acetyl-CoA + arachidonyl-CoA + H+ + H2O2 + NADH | peroxisome | 4.2.1.74 | (ACAA1 and HSD17B4 and ACOX1) or (ACAA1 and EHHADH and ACOX1) | -
Palmitoyl Coenzyme A:L-Carnitine O-Palmitoyltransferase | arachidonyl-CoA + L-carnitine -> CoA + arachidonyl-carnitine | peroxisome | 2.3.1.21 | CPT1A and CPT2 | 1735445, 1988962, 2355017, 6361812, 7892212
Beta Oxidation of Long Chain Fatty Acid | (9Z,12Z,15Z,18Z)-tetracosatetraenoyl-CoA + CoA + H2O + NAD+ + O2 -> acetyl-CoA + H+ + H2O2 + NADH + (7Z,10Z,13Z,16Z)-docosatetraenoyl-CoA | peroxisome | 4.2.1.74 | (ACAA1 and HSD17B4 and ACOX1) or (ACAA1 and EHHADH and ACOX1) | -
Beta Oxidation of Long Chain Fatty Acid | (9Z,12Z,15Z,18Z,21Z)-tetracosapentaenoyl-CoA + CoA + H2O + NAD+ + O2 -> acetyl-CoA + H+ + H2O2 + NADH + (7Z,10Z,13Z,16Z,19Z)-docosapentaenoyl-CoA | peroxisome | 4.2.1.74 | (ACAA1 and HSD17B4 and ACOX1) or (ACAA1 and EHHADH and ACOX1) | -
Beta Oxidation of Long Chain Fatty Acid | (6Z,9Z,12Z,15Z,18Z)-tetracosapentaenoyl-CoA + CoA + H2O + NAD+ + O2 -> (4Z,7Z,10Z,13Z,16Z)-docosapentaenoyl-CoA + acetyl-CoA + H+ + H2O2 + NADH | peroxisome | 4.2.1.74 | (ACAA1 and HSD17B4 and ACOX1) or (ACAA1 and EHHADH and ACOX1) | -
Beta Oxidation of Long Chain Fatty Acid | (4Z,7Z,10Z,13Z,16Z)-docosapentaenoyl-CoA + CoA + H2O + NAD+ + O2 -> acetyl-CoA + H+ + H2O2 + NADH + (5Z,8Z,11Z,14Z,17Z)-eicosapentaenoyl-CoA | peroxisome | 4.2.1.74 | (ACAA1 and HSD17B4 and ACOX1) or (ACAA1 and EHHADH and ACOX1) | -
Beta Oxidation of Long Chain Fatty Acid | CoA + H2O + NAD+ + (5Z,8Z,11Z,14Z,17Z)-eicosapentaenoyl-CoA -> acetyl-CoA + H+ + NADH + (6Z,9Z,12Z,15Z)-octadecatetraenoyl-CoA | peroxisome | 4.2.1.74 | (ACAA1 and EHHADH and ACOX1) or (ACAA1 and HSD17B4 and ACOX1) | -
Beta Oxidation of Long Chain Fatty Acid | 5 CoA + 5 H2O + 5 NAD+ + O2 + (6Z,9Z,12Z,15Z)-octadecatetraenoyl-CoA -> 5 acetyl-CoA + 5 H+ + H2O2 + 5 NADH + octanoyl-CoA | peroxisome | 4.2.1.74 | (ACAA1 and HSD17B4 and ACOX1) or (ACAA1 and EHHADH and ACOX1) | -
Fatty Acid Beta Oxidation (C8->C6), Peroxisomal | CoA + H2O + NAD+ + O2 + octanoyl-CoA -> acetyl-CoA + H+ + H2O2 + hexanoyl-CoA + NADH | peroxisome | - | ACAA1 and EHHADH and HSD17B4 and ACOX1 | 11411544
Fatty Acid Beta Oxidation (C6->C4), Peroxisomal | CoA + H2O + hexanoyl-CoA + NAD+ + O2 -> acetyl-CoA + butyryl-CoA + H+ + H2O2 + NADH | peroxisome | - | ACAA1 and EHHADH and HSD17B4 and ACOX1 | 11356164
Fatty Acid Beta Oxidation (C18:4->C16:4), Peroxisomal | CoA + H2O + NAD+ + O2 + (6Z,9Z,12Z,15Z)-octadecatetraenoyl-CoA -> acetyl-CoA + H+ + H2O2 + NADH + 4,7,10,13-Hexadecatetraenoyl Coenzyme A | peroxisome | - | ACAA1 and EHHADH and HSD17B4 and ACOX1 | 20558530
Fatty Acid Beta Oxidation (C16:4->C16:5), Peroxisomal | O2 + 4,7,10,13-Hexadecatetraenoyl Coenzyme A -> H2O2 + 2,4,7,10,13-Hexadecapentaenoyl Coenzyme A | peroxisome | - | ACOX1 | 18536048, 17458872
Fatty Acid Beta Oxidation (C16:5->C16:4), Peroxisomal | H+ + NADPH + 2,4,7,10,13-Hexadecapentaenoyl Coenzyme A -> NADP+ + 3,7,10,13-Hexadecatetraenoyl Coenzyme A | peroxisome | - | DECR2 | 11514237
Isomerization (C16:4), Peroxisomal | 3,7,10,13-Hexadecatetraenoyl Coenzyme A -> 2,7,10,13-Hexadecatetraenoyl Coenzyme A | peroxisome | - | EHHADH or ECI2 | 2303409, 10419495
Fatty Acid Beta Oxidation (C16:4->C14:3), Peroxisomal | CoA + H2O + NAD+ + 2,7,10,13-Hexadecatetraenoyl Coenzyme A -> acetyl-CoA + H+ + NADH + 5,8,11-Tetradecatrienoyl Coenzyme A | peroxisome | - | ACAA1 and EHHADH and HSD17B4 | 7876265, 20558530
Fatty Acid Beta Oxidation (C14:3->C12:3), Peroxisomal | CoA + H2O + NAD+ + O2 + 5,8,11-Tetradecatrienoyl Coenzyme A -> acetyl-CoA + H+ + H2O2 + NADH + 3,6,9-Dodecatrienoyl Coenzyme A | peroxisome | - | ACAA1 and EHHADH and HSD17B4 and ACOX1 | 20558530
Isomerization (C12:3), Peroxisomal | 3,6,9-Dodecatrienoyl Coenzyme A -> 2,6,9-Dodecatrienoyl Coenzyme A | peroxisome | - | EHHADH or ECI2 | 2303409, 10419495
Fatty Acid Beta Oxidation (C12:3->C10:2), Peroxisomal | CoA + H2O + NAD+ + 2,6,9-Dodecatrienoyl Coenzyme A -> acetyl-CoA + H+ + NADH + 4,7-Decadienoyl Coenzyme A | peroxisome | - | ACAA1 and EHHADH and HSD17B4 | 20558530, 20064629
Fatty Acid Beta Oxidation (C10:2->C10:3), Peroxisomal | O2 + 4,7-Decadienoyl Coenzyme A -> H2O2 + 2,4,7-Decatrienoyl Coenzyme A | peroxisome | - | ACOX1 | 18536048, 17458872
Fatty Acid Beta Oxidation (C10:3->C10:2), Peroxisomal | H+ + NADPH + 2,4,7-Decatrienoyl Coenzyme A -> NADP+ + 3,7-Decadienoyl Coenzyme A | peroxisome | - | DECR2 | 11514237
Isomerization (C10:2), Peroxisomal | 3,7-Decadienoyl Coenzyme A -> 2,7-Decadienoyl Coenzyme A | peroxisome | - | EHHADH or ECI2 | 2303409, 10419495
Fatty Acid Beta Oxidation (C10:2->C8:1), Peroxisomal | CoA + H2O + NAD+ + 2,7-Decadienoyl Coenzyme A -> acetyl-CoA + H+ + NADH + 5-Octenoyl Coenzyme A | peroxisome | - | ACAA1 and EHHADH and HSD17B4 | 20558530
Fatty Acid Beta Oxidation (C8:1->C6:1), Peroxisomal | CoA + H2O + NAD+ + O2 + 5-Octenoyl Coenzyme A -> acetyl-CoA + H+ + H2O2 + NADH + 3-Hexenoyl Coenzyme A | peroxisome | - | ACAA1 and EHHADH and HSD17B4 and ACOX1 | 20558530
Isomerization (C6:1), Peroxisomal | 3-Hexenoyl Coenzyme A -> (2E)-hexenoyl-CoA | peroxisome | - | EHHADH or ECI2 | 2303409, 10419495
Fatty Acid Beta Oxidation (C6:1->C4:0), Peroxisomal | (2E)-hexenoyl-CoA + CoA + H2O + NAD+ -> acetyl-CoA + butyryl-CoA + H+ + NADH | peroxisome | - | ACAA1 and EHHADH and HSD17B4 | 20064629
Fatty Acid Beta Oxidation (C22:5->C22:6), Peroxisomal | (4Z,7Z,10Z,13Z,16Z)-docosapentaenoyl-CoA + O2 -> H2O2 + 2,4,7,10,13,16-Docosahexenoyl Coenzyme A | peroxisome | - | ACOX1 | 18536048, 17458872
Fatty Acid Beta Oxidation (C22:6->C22:5), Peroxisomal | H+ + NADPH + 2,4,7,10,13,16-Docosahexenoyl Coenzyme A -> NADP+ + 3,7,10,13,16-Docosapentenoyl Coenzyme A | peroxisome | - | DECR2 | 11514237
Isomerization (C22:5), Peroxisomal | 3,7,10,13,16-Docosapentenoyl Coenzyme A -> 2,7,10,13,16-Docosapentenoyl Coenzyme A | peroxisome | - | EHHADH or ECI2 | 2303409, 10419495
Fatty Acid Beta Oxidation (C22:5->C20:4), Peroxisomal | CoA + H2O + NAD+ + 2,7,10,13,16-Docosapentenoyl Coenzyme A -> acetyl-CoA + H+ + NADH + 5,8,11,14-Eicosatetraenoyl Coenzyme A | peroxisome | - | ACAA1 and EHHADH and HSD17B4 | 20064629
Fatty Acid Beta Oxidation (C20:4->C20:5), Peroxisomal | O2 + 5,8,11,14-Eicosatetraenoyl Coenzyme A -> H2O2 + 2,5,8,11,14-Eicosapentaenoyl Coenzyme A | peroxisome | - | ACOX1 | 18536048, 17458872
Fatty Acid Beta Oxidation (C20:5->C18:4), Peroxisomal | CoA + H2O + NAD+ + 2,5,8,11,14-Eicosapentaenoyl Coenzyme A -> acetyl-CoA + H+ + NADH + 3,6,9,12-Octadecatetraenoyl Coenzyme A | peroxisome | - | ACAA1 and EHHADH and HSD17B4 | 20064629
Isomerization (C18:4), Peroxisomal | 3,6,9,12-Octadecatetraenoyl Coenzyme A -> 2,6,9,12-Octadecatetraenoyl Coenzyme A | peroxisome | - | EHHADH or ECI2 | 2303409, 10419495
Fatty Acid Beta Oxidation (C18:4->C16:3), Peroxisomal | CoA + H2O + NAD+ + 2,6,9,12-Octadecatetraenoyl Coenzyme A -> acetyl-CoA + H+ + NADH + 4,7,10-Hexadecatrienoyl Coenzyme A | peroxisome | - | ACAA1 and EHHADH and HSD17B4 | 20064629
Fatty Acid Beta Oxidation (C16:3->C16:4), Peroxisomal | O2 + 4,7,10-Hexadecatrienoyl Coenzyme A -> H2O2 + 2,4,7,10-Hexadecatetraenoyl Coenzyme A | peroxisome | - | ACOX1 | 18536048, 17458872
Fatty Acid Beta Oxidation (C16:4->C16:3), Peroxisomal | H+ + NADPH + 2,4,7,10-Hexadecatetraenoyl Coenzyme A -> NADP+ + 3,7,10-Hexadecatrienoyl Coenzyme A | peroxisome | - | DECR2 | 11514237
Isomerization (C16:3), Peroxisomal | 3,7,10-Hexadecatrienoyl Coenzyme A -> 2,7,10-Hexadecatrienoyl Coenzyme A | peroxisome | - | EHHADH or ECI2 | 2303409, 10419495
Fatty Acid Beta Oxidation (C16:3->C14:2), Peroxisomal | CoA + H2O + NAD+ + 2,7,10-Hexadecatrienoyl Coenzyme A -> acetyl-CoA + H+ + NADH + 5,8-Tetradecadienoyl Coenzyme A | peroxisome | - | ACAA1 and EHHADH and HSD17B4 | 20558530
Fatty Acid Beta Oxidation (C14:2->C12:2), Peroxisomal | CoA + H2O + NAD+ + O2 + 5,8-Tetradecadienoyl Coenzyme A -> acetyl-CoA + H+ + H2O2 + NADH + 3,6-Dodecadienoyl Coenzyme A | peroxisome | - | ACAA1 and EHHADH and HSD17B4 and ACOX1 | 20558530
Isomerization (C12:2), Peroxisomal | 3,6-Dodecadienoyl Coenzyme A -> 2,6-Dodecadienoyl Coenzyme A | peroxisome | - | EHHADH or ECI2 | 2303409, 10419495
Fatty Acid Beta Oxidation (C12:2->C10:1), Peroxisomal | CoA + H2O + NAD+ + 2,6-Dodecadienoyl Coenzyme A -> 4-cis-decenoyl-CoA + acetyl-CoA + H+ + NADH | peroxisome | - | ACAA1 and EHHADH and HSD17B4 | 20558530
RE1519X | 4-cis-decenoyl-CoA + FAD <-> 2-trans-4-cis-decadienoyl-CoA + FADH2 | peroxisome | 1.3.99.13 | ACOX3 or ACOX1 | 10407780, 11356167, 8973539
Fatty Acid Beta Oxidation (C10:2->C10:1), Peroxisomal | 2-trans-4-cis-decadienoyl-CoA + H+ + NADPH -> NADP+ + trans-3-decenoyl-CoA | peroxisome | - | DECR2 | 11514237
Fatty Acid Beta Oxidation (C10:1->C10:2), Peroxisomal | 4-cis-decenoyl-CoA + O2 -> 2-trans-4-cis-decadienoyl-CoA + H2O2 | peroxisome | - | ACOX1 | 18536048, 17458872
Beta Oxidation of Long Chain Fatty Acid | (6Z,9Z,12Z,15Z,18Z,21Z)-tetracosahexaenoyl-CoA + CoA + H2O + NAD+ + O2 -> (4Z,7Z,10Z,13Z,16Z,19Z)-docosahexaenoyl-CoA + acetyl-CoA + H+ + H2O2 + NADH | peroxisome | 4.2.1.74 | (ACAA1 and HSD17B4 and ACOX1) or (ACAA1 and EHHADH and ACOX1) | -
Beta Oxidation of Long Chain Fatty Acid | (4Z,7Z,10Z,13Z,16Z,19Z)-docosahexaenoyl-CoA + CoA + H2O + NAD+ -> acetyl-CoA + H+ + NADH + (5Z,8Z,11Z,14Z,17Z)-eicosapentaenoyl-CoA | peroxisome | 4.2.1.74 | (ACAA1 and HSD17B4 and ACOX1) or (ACAA1 and EHHADH and ACOX1) | -
Beta Oxidation of Long Chain Fatty Acid | CoA + H2O + hexacosanoyl-CoA + NAD+ + O2 -> acetyl-CoA + H+ + H2O2 + NADH + tetracosanoyl-CoA | peroxisome | 4.2.1.74 | (ACAA1 and HSD17B4 and ACOX1) or (ACAA1 and EHHADH and ACOX1) | -
Beta Oxidation of Long Chain Fatty Acid | 2 CoA + 2 H2O + 2 NAD+ + 2 O2 + tetracosanoyl-CoA -> 2 acetyl-CoA + eicosanoyl-CoA + 2 H+ + 2 H2O2 + 2 NADH | peroxisome | 4.2.1.74 | (ACAA1 and HSD17B4 and ACOX1) or (ACAA1 and EHHADH and ACOX1) | -
Beta Oxidation of Long Chain Fatty Acid | CoA + eicosanoyl-CoA + H2O + NAD+ + O2 -> acetyl-CoA + H+ + H2O2 + NADH + stearoyl-CoA | peroxisome | 4.2.1.74 | (ACAA1 and HSD17B4 and ACOX1) or (ACAA1 and EHHADH and ACOX1) | -
Beta Oxidation of Long Chain Fatty Acid | CoA + H2O + NAD+ + O2 + stearoyl-CoA -> acetyl-CoA + H+ + H2O2 + NADH + palmitoyl-CoA | peroxisome | 2.3.1.16 | (ACAA1 and HSD17B4 and ACOX1) or (ACAA1 and EHHADH and ACOX1) | -
Beta Oxidation of Long Chain Fatty Acid | 4 CoA + 4 H2O + 4 NAD+ + 4 O2 + palmitoyl-CoA -> 4 acetyl-CoA + 4 H+ + 4 H2O2 + 4 NADH + octanoyl-CoA | peroxisome | 4.2.1.74 | (ACAA1 and HSD17B4 and ACOX1) or (ACAA1 and EHHADH and ACOX1) | -
Palmitoyl Coenzyme A:L-Carnitine O-Palmitoyltransferase | L-carnitine + palmitoyl-CoA <-> CoA + L-palmitoylcarnitine | peroxisome | 2.3.1.21 | CPT1A and CPT2 | 1735445, 1988962, 2355017, 6361812, 7892212
Fatty Acid Beta Oxidation (C16->C14), Peroxisomal | CoA + H2O + NAD+ + O2 + palmitoyl-CoA -> acetyl-CoA + H+ + H2O2 + myristoyl-CoA + NADH | peroxisome | - | ACAA1 and EHHADH and HSD17B4 and ACOX1 | 11411544, 7876265
Fatty Acid Beta Oxidation (C14->C12), Peroxisomal | CoA + H2O + myristoyl-CoA + NAD+ + O2 -> acetyl-CoA + H+ + H2O2 + lauroyl-CoA + NADH | peroxisome | - | ACAA1 and EHHADH and HSD17B4 and ACOX1 | 11411544
Fatty Acid Beta Oxidation (C12->C10), Peroxisomal | CoA + H2O + lauroyl-CoA + NAD+ + O2 -> acetyl-CoA + decanoyl-CoA + H+ + H2O2 + NADH | peroxisome | - | ACAA1 and EHHADH and HSD17B4 and ACOX1 | 11411544
Fatty Acid Beta Oxidation (C10->C8), Peroxisomal | CoA + decanoyl-CoA + H2O + NAD+ + O2 -> acetyl-CoA + H+ + H2O2 + NADH + octanoyl-CoA | peroxisome | - | ACAA1 and EHHADH and HSD17B4 and ACOX1 | 11411544
Fatty Acid Beta Oxidation (C24->C22), Peroxisomal | CoA + H2O + NAD+ + O2 + tetracosanoyl-CoA -> acetyl-CoA + docosanoyl-CoA + H+ + H2O2 + NADH | peroxisome | - | ACAA1 and EHHADH and HSD17B4 and ACOX1 | -
Fatty Acid Beta Oxidation (C22->C20), Peroxisomal | CoA + docosanoyl-CoA + H2O + NAD+ + O2 -> acetyl-CoA + eicosanoyl-CoA + H+ + H2O2 + NADH | peroxisome | - | ACAA1 and EHHADH and HSD17B4 and ACOX1 | 11124748
Heptadecanoate Transport into the Mitochondria | heptadecanoylcarnitine [cytosol] <-> heptadecanoylcarnitine [mitochondria] | several | 1.1.1.88 | SLC25A20 | 14598172
Lecithin-Cholesterol Acyltransferase | cholesterol + PC-LD pool -> cholesterol-ester pool + 2-lysolecithin pool | extracellular | 2.3.1.43 | LCAT | 11435418, 11966470
Transport into the Mitochondria (Carnitine) | (6Z,9Z)-octadecadienoylcarnitine [cytosol] <-> (6Z,9Z)-octadecadienoylcarnitine [mitochondria] | several | 4.4.1.5 | SLC25A20 | -

Subsystem: Fatty acid oxidation